Transport, Golgi membrane in Yarrowia lipolytica
Subsystem of Genome-scale model of Yarrowia lipolytica W29 (yhong075-sketch/iyali26_gem), a genome-scale metabolic model of Yarrowia lipolytica. It holds 8 reactions and 1 gene.

reaction | equation | compartment | EC | gene rule | PMID
H2O transport, cytoplasm-Golgi membrane | H2O [cytoplasm] ⇌ H2O [Golgi membrane] | several | - | - | -
phosphate transport, cytoplasm-Golgi membrane | phosphate [cytoplasm] ⇌ phosphate [Golgi membrane] | several | - | - | -
H+ transport, cytoplasm-Golgi membrane | H+_p+1 [cytoplasm] ⇌ H+_p+1 [Golgi membrane] | several | - | - | -
carbon dioxide transport, cytoplasm-Golgi membrane | CO2 [cytoplasm] ⇌ CO2 [Golgi membrane] | several | - | - | -
ATP transport, cytoplasm-Golgi membrane | ATP [cytoplasm] ⇌ ATP [Golgi membrane] | several | - | - | -
ADP transport, cytoplasm-Golgi membrane | ADP [cytoplasm] ⇌ ADP [Golgi membrane] | several | - | - | -
phosphatidyl-L-serine transport | phosphatidyl-L-serine [cytoplasm] ⇌ phosphatidyl-L-serine [Golgi membrane] | several | - | YALI1_E05004g | -
phosphatidylethanolamine transport | phosphatidylethanolamine [cytoplasm] ⇌ phosphatidylethanolamine [Golgi membrane] | several | - | YALI1_E05004g | -